Organism: [Clostridium] innocuum 2959
Category: Metabolic
Propagated by homology from PW001893

## Summary
PreQ0 or 7-cyano-7-carbaguanine is biosynthesized by degrading GTP. GTP first interacts with water through a GTP cyclohydrolase resulting in the release of a formate, a hydrogen ion and a 7,8-dihydroneopterin 3'-triphosphate. The latter compound then interacts with water through a 6-carboxy-5,6,7,8-tetrahydropterin synthase resulting in a acetaldehyde, triphosphate, 2 hydrogen ion and 6-carboxy-5,6,7,8-tetrahydropterin. The latter compound then reacts spontaneously with a hydrogen ion resulting in the release of a ammonium molecule and a 7-carboxy-7-deazaguanine. This compound then interacts with ATP and ammonium through 7-cyano-7-deazaguanine synthase resulting in the release of water, phosphate, ADP, hydrogen ion and a 7-cyano-7-carbaguanine. The degradation of 7-cyano-7-deazaguanine can lead to produce a preQ1 or a queuine by reacting with 3 hydrogen ions and 2 NADPH through a 7-cyano-7-deazaguanine reductase. PreQ1 then interacts with a guanine 34 in tRNA through a tRNA-guanine transglycosylase resulting in a release of a guanine and a 7-aminomethyl-7-deazaguanosine 34 in tRNA. This nucleic acid then interacts with SAM through a S-adenosylmethionine tRNA ribosyltransferase-isomerase resulting in a release of a hydrogen ion, L-methionine, adenine and an epoxyqueuosine

Pathway: PreQ0 Metabolism (PW487014)